Lactobacillus brevis strain BDGP6 (Tjmoutinho/Lactobacillus): Glutathione metabolism
Organism: Levilactobacillus brevis
5 reactions and 6 genes.
The model file names no subsystems; reactions are grouped by the subsystem or pathway that their identifiers have in BiGG, VMH, KEGG or MetaCyc, so a group may be only a fragment of its pathway.

1. L-cysteinylglycine dipeptidase, EC 3.4.11.1, 3.4.11.2, 3.4.11.23
   H2O + Cys-Gly ⇌ Glycine + L-Cysteine  (cytosol)
   Genes: (1580_._171_._peg_._2265 or 1580_._171_._peg_._2351) or 1580_._171_._peg_._647

2. L-Glutamate:L-cysteine gamma-ligase (ADP-forming), EC 6.3.2.2
   ATP + L-Glutamate + L-Cysteine → ADP + Phosphate + H+ + gamma-Glutamylcysteine  (cytosol)
   Genes: 1580_._171_._peg_._2780

3. glutathione gamma-glutamylaminopeptidase, EC 2.3.2.2, 3.4.19.13
   L-Glutamate + Cys-Gly → H2O + GSH  (cytosol)

4. Glutathione:hydrogen-peroxide oxidoreductase, EC 1.11.1.9
   H2O2 + 2 GSH → 2 H2O + Oxidized glutathione  (cytosol)
   Genes: 1580_._171_._peg_._2269 or 1580_._171_._peg_._2269

5. Thiosulfate:thiol sulfurtransferase, EC 2.8.1.3
   2 GSH + H2S2O3 ⇌ H+ + Sulfite + Oxidized glutathione + H2S  (cytosol)
   Genes: 1580_._171_._peg_._88

Genes: 1580_._171_._peg_._2780, 1580_._171_._peg_._2265, 1580_._171_._peg_._2351, 1580_._171_._peg_._647, 1580_._171_._peg_._2269, 1580_._171_._peg_._88